Cardiolipin Biosynthesis CL(14:0/a-17:0/24:0/a-25:0) (SMP0202796, PW204489)

Organism: Homo sapiens
Category: Metabolic

Summary:
Cardiolipin (CL) is an important component of the inner mitochondrial membrane where it constitutes about 20% of the total lipid composition. It is essential for the optimal function of numerous enzymes that are involved in mitochondrial energy metabolism (Wikipedia). Cardiolipin biosynthesis occurs mainly in the mitochondria, but there also exists an alternative synthesis route for CDP-diacylglycerol that takes place in the endoplasmic reticulum. This second route may supplement this pathway. All membrane-localized enzymes are coloured dark green in the image. First, dihydroxyacetone phosphate (or glycerone phosphate) from glycolysis is used by the cytosolic enzyme glycerol-3-phosphate dehydrogenase [NAD(+)] to synthesize sn-glycerol 3-phosphate. Second, the mitochondrial outer membrane enzyme glycerol-3-phosphate acyltransferase esterifies an acyl-group to the sn-1 position of sn-glycerol 3-phosphate to form 1-acyl-sn-glycerol 3-phosphate (lysophosphatidic acid or LPA). Third, the enzyme 1-acyl-sn-glycerol-3-phosphate acyltransferase converts LPA into phosphatidic acid (PA or 1,2-diacyl-sn-glycerol 3-phosphate) by esterifying an acyl-group to the sn-2 position of the glycerol backbone. PA is then transferred to the inner mitochondrial membrane to continue cardiolipin synthesis. Fourth, magnesium-dependent phosphatidate cytidylyltransferase catalyzes the conversion of PA into CDP-diacylglycerol. Fifth, CDP-diacylglycerol--glycerol-3-phosphate 3-phosphatidyltransferase synthesizes phosphatidylglycerophosphate (PGP). Sixth, phosphatidylglycerophosphatase and protein-tyrosine phosphatase dephosphorylates PGP to form phosphatidylglycerol (PG). Last, cardiolipin synthase catalyzes the synthesis of cardiolipin by transferring a phosphatidyl group from a second CDP-diacylglycerol to PG. It requires a divalent metal cation cofactor.

References:
PMID 16678169, PMID 21173190, PMID 22409430, PMID 18238778, PMID 16460752, PMID 24549054, PMID 7772607, PMID 14702039, PMID 17974005